One subsystem of Path2Models BMID000000141486, a genome-scale metabolic model of Methanothermobacter marburgensis (strain DSM 2133 / 14651 / NBRC 100331 / OCM 82 / Marburg): 29 reactions and 20 genes.
The model assigns no subsystems; reactions are grouped by the KEGG pathway of their KEGG reaction, so a group may be only a fragment of its pathway. Arrows are two-way because the pipeline did not curate directions.

1. L-serine hydro-lyase [adding 1-C-(indol-3-yl)glycerol 3-phosphate; L-tryptophan and glyceraldehyde-3-phosphate-forming], EC 4.2.1.20
   H2O + D-glyceraldehyde 3-phosphate + L-tryptophan zwitterion <=> L-serine + (1S,2R)-1-C-(indol-3-yl)glycerol 3-phosphate(2-)  (intracellular)
   Genes: MTBMA_RS00295 [MTBMA_c00590] or trpB [MTBMA_c02380] or trpA [MTBMA_c02390]

2. (1S,2R)-1-C-(indol-3-yl)glycerol 3-phosphate D-glyceraldehyde-3-phosphate-lyase, EC 4.1.2.8, 4.2.1.20
   indole + D-glyceraldehyde 3-phosphate <=> (1S,2R)-1-C-(indol-3-yl)glycerol 3-phosphate(2-)  (intracellular)
   Genes: trpA [MTBMA_c02390]

3. 1-(2-Carboxyphenylamino)-1-deoxy-D-ribulose-5-phosphate carboxy-lyase(cyclizing), EC 4.1.1.48
   H(+) + 1-(2-carboxylatophenylamino)-1-deoxy-D-ribulose 5-phosphate(3-) <=> CO(2) + H2O + (1S,2R)-1-C-(indol-3-yl)glycerol 3-phosphate(2-)  (intracellular)
   Genes: MTBMA_RS01160 [MTBMA_c02360]

4. prephenate hydro-lyase (decarboxylating; phenylpyruvate-forming), EC 1.3.1.12, 4.2.1.51, 4.2.1.91
   H(+) + prephenate <=> CO(2) + H2O + keto-phenylpyruvate  (intracellular)
   Genes: pheA [MTBMA_c16050]

5. L-arogenate hydro-lyase (decarboxylating; L-phenylalanine-forming), EC 4.2.1.51, 4.2.1.91
   H(+) + L-arogenate(1-) <=> CO(2) + H2O + L-phenylalanine  (intracellular)
   Genes: pheA [MTBMA_c16050]

6. Prephenate:NAD+ oxidoreductase(decarboxylating), EC 1.3.1.12, 1.3.1.43, 1.3.1.52
   prephenate + NAD(+) <=> NADH(2-) + CO(2) + 3-(4-hydroxyphenyl)pyruvate  (intracellular)
   Genes: MTBMA_RS01100 [MTBMA_c02240]

7. L-tyrosine:2-oxoglutarate aminotransferase, EC 2.6.1.1, 2.6.1.5, 2.6.1.57, 2.6.1.9
   2-oxoglutarate + L-tyrosine zwitterion <=> 3-(4-hydroxyphenyl)pyruvate + L-glutamate  (intracellular)
   Genes: MTBMA_RS02285 [MTBMA_c04630] or hisC [MTBMA_c01730]

8. Prephenate:NADP+ oxidoreductase(decarboxylating), EC 1.3.1.13, 1.3.1.43
   CO(2) + 3-(4-hydroxyphenyl)pyruvate + NADPH <=> NADP(+) + prephenate  (intracellular)
   Genes: MTBMA_RS01100 [MTBMA_c02240]

9. Shikimate:NADP+ 3-oxidoreductase, EC 1.1.1.25, 1.1.1.282
   H(+) + NADPH + 3-Dehydroshikimate <=> NADP(+) + shikimate  (intracellular)
   Genes: MTBMA_RS03405 [MTBMA_c06920]

10. ATP:shikimate 3-phosphotransferase, EC 2.7.1.71
   H(+) + 3-phosphoshikimate + ADP <=> ATP + shikimate  (intracellular)
   Genes: MTBMA_RS05860 [MTBMA_c12010]

11. Shikimate:pyrroloquinoline-quinone 3-oxidoreductase, EC 1.1.5.8, 1.1.99.25
   3-Dehydroshikimate + pyrroloquinoline quinol(3-) <=> pyrroloquinoline quinone + shikimate  (intracellular)
   Genes: MTBMA_RS03405 [MTBMA_c06920]

12. shikimate:NAD+ 3-oxidoreductase, EC 1.1.1.-, 1.1.1.25, 1.1.1.282
   H(+) + NADH(2-) + 3-Dehydroshikimate <=> shikimate + NAD(+)  (intracellular)
   Genes: MTBMA_RS03405 [MTBMA_c06920]

13. R08569, EC 1.4.1.-, 1.4.1.24
   H2O + 2-amino-2,3,7-trideoxy-D-lyxo-hept-6-ulosonate + NAD(+) <=> H(+) + NADH(2-) + NH4(+) + (-)-3-dehydroquinate  (intracellular)
   Genes: MTBMA_RS04705 [MTBMA_c09610]

14. 3-Dehydroquinate hydro-lyase, EC 4.2.1.10
   H2O + 3-Dehydroshikimate <=> (-)-3-dehydroquinate  (intracellular)
   Genes: aroD [MTBMA_c09530]

15. L-phenylalanine:NAD+ oxidoreductase (deaminating), EC 1.4.1.20, 1.4.1.9
   H2O + NAD(+) + L-phenylalanine <=> H(+) + NADH(2-) + NH4(+) + keto-phenylpyruvate  (intracellular)
   Genes: hisC [MTBMA_c01730] or MTBMA_RS02285 [MTBMA_c04630]

16. chorismate pyruvate-lyase (amino-accepting; anthranilate-forming), EC 4.1.3.27
   H(+) + anthranilate + H2O + pyruvate <=> NH4(+) + chorismate(2-)  (intracellular)
   Genes: trpE [MTBMA_c02340] or MTBMA_RS01155 [MTBMA_c02350]

17. 5-O-(1-Carboxyvinyl)-3-phosphoshikimate phosphate-lyase (chorismate-forming), EC 4.2.3.5
   chorismate(2-) + phosphate <=> 5-O-(1-carboxylatovinyl)-3-phosphonatoshikimate  (intracellular)
   Genes: aroC [MTBMA_c11430]

18. Phosphoenolpyruvate:3-phosphoshikimate 5-O-(1-carboxyvinyl)-transferase, EC 2.5.1.19
   3-phosphoshikimate + phosphoenolpyruvate <=> 5-O-(1-carboxylatovinyl)-3-phosphonatoshikimate + phosphate  (intracellular)
   Genes: aroA [MTBMA_c11610]

19. Chorismate pyruvate-lyase (amino-accepting), EC 4.1.3.27
   H(+) + anthranilate + pyruvate + L-glutamate <=> chorismate(2-) + L-glutamine zwitterion  (intracellular)
   Genes: trpE [MTBMA_c02340] or MTBMA_RS01155 [MTBMA_c02350]

20. Chorismate pyruvatemutase, EC 5.4.99.5
   chorismate(2-) <=> prephenate  (intracellular)
   Genes: MTBMA_RS05855 [MTBMA_c12000]

21. L-Phenylalanine:oxygen oxidoreductase (deaminating), EC 1.4.3.2
   H2O + dioxygen + L-phenylalanine <=> NH4(+) + keto-phenylpyruvate + hydrogen peroxide  (intracellular)
   Genes: hisC [MTBMA_c01730] or MTBMA_RS02285 [MTBMA_c04630]

22. L-Tyrosine:oxygen oxidoreductase (deaminating), EC 1.4.3.2
   H(+) + H2O + dioxygen + L-tyrosine zwitterion <=> H(+) + NH4(+) + 3-(4-hydroxyphenyl)pyruvate + hydrogen peroxide  (intracellular)
   Genes: hisC [MTBMA_c01730] or MTBMA_RS02285 [MTBMA_c04630]

23. L-tyrosine:pyruvate aminotransferase, EC 2.6.1.58
   pyruvate + L-tyrosine zwitterion <=> 3-(4-hydroxyphenyl)pyruvate + L-alanine zwitterion  (intracellular)
   Genes: hisC [MTBMA_c01730] or MTBMA_RS02285 [MTBMA_c04630]

24. L-phenylalanine:pyruvate aminotransferase, EC 2.6.1.58
   pyruvate + L-phenylalanine <=> keto-phenylpyruvate + L-alanine zwitterion  (intracellular)
   Genes: hisC [MTBMA_c01730] or MTBMA_RS02285 [MTBMA_c04630]

25. L-Phenylalanine:2-oxoglutarate aminotransferase, EC 2.6.1.1, 2.6.1.24, 2.6.1.42, 2.6.1.5, 2.6.1.57, 2.6.1.58, 2.6.1.60, 2.6.1.7, 2.6.1.9
   2-oxoglutarate + L-phenylalanine <=> keto-phenylpyruvate + L-glutamate  (intracellular)
   Genes: hisC [MTBMA_c01730] or MTBMA_RS02285 [MTBMA_c04630]

26. L-serine hydro-lyase (adding indole; L-tryptophan-forming), EC 4.2.1.122, 4.2.1.20
   H2O + L-tryptophan zwitterion <=> indole + L-serine  (intracellular)
   Genes: MTBMA_RS00295 [MTBMA_c00590] or trpB [MTBMA_c02380] or trpA [MTBMA_c02390]

27. N-(5-Phospho-D-ribosyl)anthranilate:pyrophosphate phosphoribosyl-transferase, EC 2.4.2.18
   anthranilate + 5-phosphoribosyl diphosphate <=> diphosphate(3-) + N-(5-phosphonato-beta-D-ribosyl)anthranilate  (intracellular)
   Genes: trpD [MTBMA_c02400]

28. N-(5-Phospho-beta-D-ribosyl)anthranilate ketol-isomerase, EC 5.3.1.24
   N-(5-phosphonato-beta-D-ribosyl)anthranilate <=> 1-(2-carboxylatophenylamino)-1-deoxy-D-ribulose 5-phosphate(3-)  (intracellular)
   Genes: MTBMA_RS01165 [MTBMA_c02370]

29. R08568, EC 2.2.1.10
   2-amino-2,3,7-trideoxy-D-lyxo-hept-6-ulosonate + 2,3-dioxopropyl phosphate <=> 1-deoxy-D-threo-hexo-2,5-diulose 6-phosphate + L-aspartate 4-semialdehyde  (intracellular)
   Genes: MTBMA_RS04700 [MTBMA_c09600]

Subsystem: Phenylalanine, tyrosine and tryptophan biosynthesis